S1SBMLmodel (MolecularBioinformatics/NAD-GSMM): Glycine degradation
Organism: Homo sapiens
4 reactions and 4 genes.

1. AOBUTDsm L-2-Amino-3-oxobutanoic acid --> Aminoacetone + CO2, EC 1.1.1.381
   L-2-Amino-3-oxobutanoic acid + H -> Aminoacetone + CO2  (unknownCompartment2)
   Genes: COBRAProtein295
   Note: Non-enzymatic

2. AACTOORm MitoCore Aminoacetone + H2O + Oxygen --> Methylglyoxal + Ammonia + Hydrogen peroxide, EC 1.4.3.4
   Aminoacetone + H2O + Oxygen -> Hydrogen peroxide + Methylglyoxal + Ammonia  (unknownCompartment2)
   Genes: MAOB

3. LGTHLm MitoCore Glutathione + Methylglyoxal -->(R)-S-Lactoylglutathione, EC 4.4.1.5
   Glutathione + Methylglyoxal <-> (R)-S-Lactoylglutathione  (unknownCompartment2)
   Genes: GLO1

4. LDH Dm MitoCore (R)-Lactate + NAD+ --> Pyruvate + NADH + H+, EC 1.1.1.28
   (R)-Lactate + NAD <-> H + NADH + Pyruvate  (unknownCompartment2)
   Genes: LDHD

Genes: COBRAProtein295, MAOB, GLO1, LDHD